Lysine biosynthesis in Methylobacterium sp. (strain 4-46)
Subsystem of Path2Models BMID000000141807, a genome-scale metabolic model of Methylobacterium sp. (strain 4-46). It holds 17 reactions and 34 genes.
The model assigns no subsystems; reactions are grouped by the KEGG pathway of their KEGG reaction, so a group may be only a fragment of its pathway. Arrows are two-way because the pipeline did not curate directions.

reaction | equation | compartment | EC | gene rule | PMID
ATP:L-aspartate 4-phosphotransferase | ATP + L-aspartate(1-) <-> 4-phosphonato-L-aspartic acid(2-) + ADP | intracellular | 2.7.2.4 | M446_4746 or MetaCyc_GI2I_5071_MONOMER or MetaCyc_GI2I_4799_MONOMER | -
L-Aspartate-4-semialdehyde:NADP+ oxidoreductase (phosphorylating) | H(+) + 4-phosphonato-L-aspartic acid(2-) + NADPH <-> L-aspartate 4-semialdehyde + NADP(+) + phosphate | intracellular | 1.2.1.11 | M446_3185 or MetaCyc_GI2I_3213_MONOMER | -
L-Homoserine:NAD+ oxidoreductase | H(+) + NADH(2-) + L-aspartate 4-semialdehyde <-> L-homoserine zwitterion + NAD(+) | intracellular | 1.1.1.3 | M446_2698 | -
L-homoserine:NADP+ oxidoreductase | H(+) + L-aspartate 4-semialdehyde + NADPH <-> L-homoserine zwitterion + NADP(+) | intracellular | 1.1.1.3 | M446_2698 or MetaCyc_GI2I_2719_MONOMER | -
2,3,4,5-Tetrahydrodipicolinate:NADP+ oxidoreductase | H(+) + NADPH + (S)-2,3-dihydrodipicolinate <-> (S)-2,3,4,5-tetrahydrodipicolinate(2-) + NADP(+) | intracellular | 1.3.1.26 | M446_2066 | -
2,3,4,5-Tetrahydrodipicolinate:NAD+ oxidoreductase | H(+) + NADH(2-) + (S)-2,3-dihydrodipicolinate <-> (S)-2,3,4,5-tetrahydrodipicolinate(2-) + NAD(+) | intracellular | 1.3.1.26 | M446_2066 | -
Succinyl-CoA:2,3,4,5-tetrahydropyridine-2,6-dicarboxylate N-succinyltransferase | H2O + (S)-2,3,4,5-tetrahydrodipicolinate(2-) + succinyl-CoA(5-) <-> CoA + L-2-succinylamino-6-oxoheptanedioate(3-) | intracellular | 2.3.1.117 | M446_1397 | -
N-Succinyl-L-2,6-diaminoheptanedioate:2-oxoglutarate amino-transferase | L-2-succinylamino-6-oxoheptanedioate(3-) + L-glutamate <-> N-(3-carboxylatopropionyl)-LL-2,6-diaminopimelate(2-) + 2-oxoglutarate | intracellular | 2.6.1.17 | M446_6536 | -
acetyl-CoA:2-oxoglutarate C-acetyltransferase (thioester-hydrolysing, carboxymethyl forming) | H2O + 2-oxoglutarate + acetyl-CoA(4-) <-> H(+) + (2R)-homocitrate + CoA | intracellular | 2.3.3.14, 4.1.3.21 | M446_3580 or MetaCyc_GI2I_3612_MONOMER | -
2-Hydroxybutane-1,2,4-tricarboxylate hydro-lyase | H2O + but-1-ene-1,2,4-tricarboxylate <-> (2R)-homocitrate | intracellular | 4.2.1.114, 4.2.1.36, 4.2.1.79 | M446_3664 or M446_5705 | -
N-Succinyl-LL-2,6-diaminoheptanedioate amidohydrolase | succinate(2-) + (2S,6S)-2,6-diaminopimelic acid dizwitterion <-> N-(3-carboxylatopropionyl)-LL-2,6-diaminopimelate(2-) + H2O | intracellular | 3.5.1.18 | M446_4235 or MetaCyc_GI2I_4276_MONOMER | -
R04336 | H(+) + H2O + (S)-2,3,4,5-tetrahydrodipicolinate(2-) <-> (S)-2-amino-6-oxopimelate | intracellular | 3.5.99.- | - | -
L-aspartate-4-semialdehyde hydro-lyase [adding pyruvate and cyclizing; (2S,4S)-4-hydroxy-2,3,4,5-tetrahydrodipicolinate-forming] | pyruvate + L-aspartate 4-semialdehyde <-> H(+) + H2O + (4S)-4-hydroxy-2,3,4,5-tetrahydro-(2S)-dipicolinate | intracellular | 4.3.3.-, 4.3.3.7 | M446_0697 or M446_3300 or M446_3517 or M446_6171 or MetaCyc_GI2I_702_MONOMER or MetaCyc_GI2I_3328_MONOMER or MetaCyc_GI2I_3549_MONOMER or MetaCyc_GI2I_3883_MONOMER or MetaCyc_GI2I_5671_MONOMER or MetaCyc_GI2I_6240_MONOMER | -
UDP-N-acetylmuramoyl-L-alanyl-D-glutamyl-meso-2,6-diaminoheptanedioate:D-alanyl-D-alanine ligase(ADP-forming) | H(+) + UDP-N-acetylmuramoyl-L-alanyl-D-glutamyl-6-carboxy-L-lysyl-D-alanyl-D-alanine + ADP + phosphate <-> UDP-N-acetylmuramoyl-L-alanyl-D-gamma-glutamyl-meso-2,6-diaminoheptanedioate(4-) + ATP + D-alanyl-D-alanine | intracellular | 6.3.2.10, 6.3.2.15 | M446_0259 or MetaCyc_GI2I_260_MONOMER | -
UDP-N-acetylmuramoyl-L-alanyl-D-glutamate:(L)-meso-2,6-diaminoheptanedioate gamma-ligase (ADP-forming) | H(+) + UDP-N-acetylmuramoyl-L-alanyl-D-gamma-glutamyl-meso-2,6-diaminoheptanedioate(4-) + ADP + phosphate <-> ATP + meso-2,6-diaminopimelic acid dizwitterion + UDP-N-acetylmuramoyl-L-alanyl-D-glutamate(4-) | intracellular | 6.3.2.13 | M446_0260 or MetaCyc_GI2I_261_MONOMER | -
LL-2,6-Diaminoheptanedioate 2-epimerase | (2S,6S)-2,6-diaminopimelic acid dizwitterion <-> meso-2,6-diaminopimelic acid dizwitterion | intracellular | 5.1.1.7 | M446_3656 or MetaCyc_GI2I_3692_MONOMER | -
meso-2,6-diaminoheptanedioate carboxy-lyase (L-lysine-forming) | H(+) + meso-2,6-diaminopimelic acid dizwitterion <-> CO(2) + L-lysinium(1+) | intracellular | 4.1.1.20 | M446_4848 or MetaCyc_GI2I_4901_MONOMER | -